# beta-Lactam resistance - Bifidobacterium breve DSM 20213 = JCM 1192
KEGG pathway bbrd01501
Organism: Bifidobacterium breve DSM 20213 = JCM 1192 (Prokaryotes > Bacteria > Actinomycetota > Bifidobacterium)
Projected from a reference pathway through KEGG orthologs, so not all of it need apply to this organism.
Class: Human Diseases > Drug resistance: antimicrobial

[Interactions and regulation (reference wiring, genes placed by orthology)]
* BBBR_0189 [penP] inhibits beta-Lactam antibiotics.
* beta-Lactam antibiotics inhibits BBBR_1324 [ftsI].
* beta-Lactam antibiotics indirectly activates BBBR_0486 [oppA] group (BBBR_0486 [oppA], BBBR_0900 [oppA], BBBR_1204 [oppA], BBBR_1203 [oppB], BBBR_1202 [oppC], BBBR_1201 [oppF]).
* BBBR_0486 [oppA] group indirectly activates BBBR_0668 [nagZ].

[Genes]
* BBBR_0668: putative B-hexosaminidase [K01207; EC 3.2.1.52]
* BBBR_0486: ABC transporter substrate binding component [K15580]
* BBBR_0900: ABC transporter substrate binding component [K15580]
* BBBR_1204: dipeptide ABC transporter substrate binding component [K15580]
* BBBR_1203: dipeptide ABC transporter permease component [K15581]
* BBBR_1202: dipeptide ABC transporter permease component [K15582]
* BBBR_1201: dipeptide ABC transporter ATP-binding component [K10823, K15583]
* BBBR_0189: hypothetical protein [K17836; EC 3.5.2.6]
* BBBR_1324: peptidoglycan synthase [K03587; EC 3.4.16.4]
